# Cardiolipin Biosynthesis CL(22:6(4Z,7Z,10Z,13Z,16Z,19Z)/16:1(9Z)/22:6(4Z,7Z,10Z,13Z,16Z,19Z)/22:6(4Z,7Z,10Z,13Z,16Z,19Z)) (SMP0095643, PW096664)

Organism: Rattus norvegicus
Category: Metabolic

## Summary
Cardiolipin (CL) is an important component of the inner mitochondrial membrane where it constitutes about 20% of the total lipid composition. It is essential for the optimal function of numerous enzymes that are involved in mitochondrial energy metabolism (Wikipedia). Cardiolipin biosynthesis occurs mainly in the mitochondria, but there also exists an alternative synthesis route for CDP-diacylglycerol that takes place in the endoplasmic reticulum. This second route may supplement this pathway. All membrane-localized enzymes are coloured dark green in the image. First, dihydroxyacetone phosphate (or glycerone phosphate) from glycolysis is used by the cytosolic enzyme glycerol-3-phosphate dehydrogenase [NAD(+)] to synthesize sn-glycerol 3-phosphate. Second, the mitochondrial outer membrane enzyme glycerol-3-phosphate acyltransferase esterifies an acyl-group to the sn-1 position of sn-glycerol 3-phosphate to form 1-acyl-sn-glycerol 3-phosphate (lysophosphatidic acid or LPA). Third, the enzyme 1-acyl-sn-glycerol-3-phosphate acyltransferase converts LPA into phosphatidic acid (PA or 1,2-diacyl-sn-glycerol 3-phosphate) by esterifying an acyl-group to the sn-2 position of the glycerol backbone. PA is then transferred to the inner mitochondrial membrane to continue cardiolipin synthesis. Fourth, magnesium-dependent phosphatidate cytidylyltransferase catalyzes the conversion of PA into CDP-diacylglycerol. Fifth, CDP-diacylglycerol--glycerol-3-phosphate 3-phosphatidyltransferase synthesizes phosphatidylglycerophosphate (PGP). Sixth, phosphatidylglycerophosphatase and protein-tyrosine phosphatase dephosphorylates PGP to form phosphatidylglycerol (PG). Last, cardiolipin synthase catalyzes the synthesis of cardiolipin by transferring a phosphatidyl group from a second CDP-diacylglycerol to PG. It requires a divalent metal cation cofactor.

## Proteins
Phosphatidate cytidylyltransferase (Cds2, G3V8W2); Phosphatidylglycerophosphatase and protein-tyrosine phosphatase 1 (Ptpmt1, G3V7B6); CDP-diacylglycerol--glycerol-3-phosphate 3-phosphatidyltransferase (Pgs1, D4A5W8); Cardiolipin synthase (CMP-forming) (Crls1, Q5U2V5); Glycerol-3-phosphate dehydrogenase [NAD(+)] (Gpd1l, D3ZAP9); Glycerol-3-phosphate acyltransferase 2, mitochondrial (Gpat2, D3ZI76); 1-acylglycerol-3-phosphate O-acyltransferase 1

## Metabolites
CDP-DG(22:6(4Z,7Z,10Z,13Z,16Z,19Z)/16:1(9Z)); CDP-DG(22:6(4Z,7Z,10Z,13Z,16Z,19Z)/22:6(4Z,7Z,10Z,13Z,16Z,19Z)); CL(22:6(4Z,7Z,10Z,13Z,16Z,19Z)/16:1(9Z)/22:6(4Z,7Z,10Z,13Z,16Z,19Z)/22:6(4Z,7Z,10Z,13Z,16Z,19Z)); Coenzyme A; Cytidine monophosphate; Cytidine triphosphate; Dihydroxyacetone phosphate; Docosahexaenoyl-CoA; Glycerol 3-phosphate; Hydrogen Ion; LPA(22:6(4Z,7Z,10Z,13Z,16Z,19Z)/0:0); NAD; NADH; PA(22:6(4Z,7Z,10Z,13Z,16Z,19Z)/16:1(9Z)); PG(22:6(4Z,7Z,10Z,13Z,16Z,19Z)/16:1(9Z)); PGP(22:6(4Z,7Z,10Z,13Z,16Z,19Z)/16:1(9Z)); Palmitoleyl-CoA; Phosphate; Pyrophosphate; Water

## Reactions
1. NADH + Dihydroxyacetone phosphate + Hydrogen Ion => NAD + Glycerol 3-phosphate; catalyst: Glycerol-3-phosphate dehydrogenase [NAD(+)], cytoplasmic (Gpd1l)
2. Docosahexaenoyl-CoA + Glycerol 3-phosphate => Coenzyme A + LPA(22:6(4Z,7Z,10Z,13Z,16Z,19Z)/0:0); catalyst: Glycerol-3-phosphate acyltransferase 2, mitochondrial (Gpat2)
3. LPA(22:6(4Z,7Z,10Z,13Z,16Z,19Z)/0:0) + Palmitoleyl-CoA => Coenzyme A + PA(22:6(4Z,7Z,10Z,13Z,16Z,19Z)/16:1(9Z)); catalyst: 1-acylglycerol-3-phosphate O-acyltransferase 1
4. Transport: PA(22:6(4Z,7Z,10Z,13Z,16Z,19Z)/16:1(9Z)) [Mitochondrial Outer Membrane] => PA(22:6(4Z,7Z,10Z,13Z,16Z,19Z)/16:1(9Z)) [Mitochondrial Inner Membrane]
5. Cytidine triphosphate + PA(22:6(4Z,7Z,10Z,13Z,16Z,19Z)/16:1(9Z)) => Pyrophosphate + CDP-DG(22:6(4Z,7Z,10Z,13Z,16Z,19Z)/16:1(9Z)); catalyst: Phosphatidate cytidylyltransferase (Cds2); EC 2.7.7.41
6. Glycerol 3-phosphate + CDP-DG(22:6(4Z,7Z,10Z,13Z,16Z,19Z)/16:1(9Z)) => Cytidine monophosphate + PGP(22:6(4Z,7Z,10Z,13Z,16Z,19Z)/16:1(9Z)); catalyst: CDP-diacylglycerol--glycerol-3-phosphate 3-phosphatidyltransferase (Pgs1); EC 2.7.8.5
7. PGP(22:6(4Z,7Z,10Z,13Z,16Z,19Z)/16:1(9Z)) + Water => PG(22:6(4Z,7Z,10Z,13Z,16Z,19Z)/16:1(9Z)) + Phosphate; catalyst: Phosphatidylglycerophosphatase and protein-tyrosine phosphatase 1 (Ptpmt1)
8. PG(22:6(4Z,7Z,10Z,13Z,16Z,19Z)/16:1(9Z)) + CDP-DG(22:6(4Z,7Z,10Z,13Z,16Z,19Z)/22:6(4Z,7Z,10Z,13Z,16Z,19Z)) => Cytidine monophosphate + CL(22:6(4Z,7Z,10Z,13Z,16Z,19Z)/16:1(9Z)/22:6(4Z,7Z,10Z,13Z,16Z,19Z)/22:6(4Z,7Z,10Z,13Z,16Z,19Z)); catalyst: Cardiolipin synthase (CMP-forming) (Crls1)

## Linked pathways
Glycolysis via Dihydroxyacetone phosphate